Pathway: 2-Oxocarboxylic acid metabolism - Exiguobacterium sp. N4-1P
KEGG pathway exi01210
Organism: Exiguobacterium sp. N4-1P (Prokaryotes > Bacteria > Bacilli > Exiguobacterium)
Genes are placed on KEGG's reference pathway by orthology. The organism may not use every step.
Only part of this genome's gene assignments is listed here.
Class: Pathway map

Citrate cycle, first carbon oxidation, oxaloacetate => 2-oxoglutarate (module M00010, complete in this genome):
1) Oxaloacetate + Acetyl-CoA => Citrate. Reaction R00351.
2) Citrate => Isocitrate. Citrate <=> cis-Aconitate + H2O (R01325, EC 4.2.1.3). Catalysed by aconitate hydratase A / 2-methylisocitrate dehydratase: acnA (A0126_05705). Then: Isocitrate <=> cis-Aconitate + H2O (R01900, EC 4.2.1.3). Catalysed by aconitate hydratase A / 2-methylisocitrate dehydratase: acnA. Alternatively: Citrate <=> Isocitrate (R01324, EC 4.2.1.3). Catalysed by aconitate hydratase A / 2-methylisocitrate dehydratase: acnA.
3) Isocitrate => 2-Oxoglutarate. Isocitrate + NADP+ <=> Oxalosuccinate + NADPH + H+ (R01899, EC 1.1.1.42). Catalysed by isocitrate dehydrogenase: A0126_10865. Then: Oxalosuccinate <=> 2-Oxoglutarate + CO2 (R00268, EC 1.1.1.42). Catalysed by isocitrate dehydrogenase: A0126_10865. Alternatively: Isocitrate + NADP+ <=> 2-Oxoglutarate + CO2 + NADPH + H+ (R00267, EC 1.1.1.42). Catalysed by isocitrate dehydrogenase: A0126_10865.

Further reactions:
  N-Acetyl-L-glutamate => N-Acetyl-L-glutamate 5-phosphate. ATP + N-Acetyl-L-glutamate <=> ADP + N-Acetyl-L-glutamate 5-phosphate (R02649, EC 2.7.2.8). Catalysed by acetylglutamate kinase: argB (A0126_02825).
  N-Acetyl-L-glutamate 5-semialdehyde => N-Acetylornithine. N-Acetylornithine + 2-Oxoglutarate <=> N-Acetyl-L-glutamate 5-semialdehyde + L-Glutamate (R02283, EC 2.6.1.11). Catalysed by acetylornithine/N-succinyldiaminopimelate aminotransferase: A0126_02830.
  2-Oxoglutarate => Succinyl-CoA. 2 Reduced ferredoxin + Succinyl-CoA + CO2 + 2 H+ <=> 2 Oxidized ferredoxin + 2-Oxoglutarate + CoA (R01197, EC 1.2.7.11, 1.2.7.3). Catalysed by 2-oxoglutarate/2-oxoacid ferredoxin oxidoreductase subunit beta: A0126_05200.
  Pyruvate => Acetyl-CoA. Pyruvate + CoA + NAD+ <=> Acetyl-CoA + CO2 + NADH + H+ (R00209, EC 1.2.1.104). Catalysed by pyruvate dehydrogenase E1 component subunit alpha: pdhA (A0126_09910).
  Pyruvate => Acetyl-CoA. 2 Reduced ferredoxin + Acetyl-CoA + CO2 + 2 H+ <=> 2 Oxidized ferredoxin + Pyruvate + CoA (R01196, EC 1.2.7.11). Catalysed by 2-oxoglutarate/2-oxoacid ferredoxin oxidoreductase subunit beta: A0126_05200.
  (S)-2-Acetolactate => (R)-Acetoin. (S)-2-Acetolactate <=> (R)-Acetoin + CO2 (R02948, EC 4.1.1.5). Catalysed by acetolactate decarboxylase: budA (A0126_11130).
  3-Methyl-2-oxobutanoic acid => 2-Methylpropanoyl-CoA. 3-Methyl-2-oxobutanoic acid + CoA + NAD+ <=> 2-Methylpropanoyl-CoA + CO2 + NADH + H+ (R01210, EC 1.2.1.25). Catalysed by 2-oxoisovalerate dehydrogenase E2 component (dihydrolipoyl transacylase): A0126_04665.
  (S)-3-Methyl-2-oxopentanoic acid => (S)-2-Methylbutanoyl-CoA. (S)-3-Methyl-2-oxopentanoic acid + CoA + NAD+ <=> (S)-2-Methylbutanoyl-CoA + CO2 + NADH + H+ (R03171, EC 1.2.1.25). Catalysed by 2-oxoisovalerate dehydrogenase E2 component (dihydrolipoyl transacylase): A0126_04665.
  4-Methyl-2-oxopentanoate => 3-Methylbutanoyl-CoA. 4-Methyl-2-oxopentanoate + CoA + NAD+ <=> 3-Methylbutanoyl-CoA + CO2 + NADH + H+ (R01651, EC 1.2.1.25). Catalysed by 2-oxoisovalerate dehydrogenase E2 component (dihydrolipoyl transacylase): A0126_04665.

Modules complete in this genome:
  Ornithine biosynthesis, glutamate => ornithine (M00028)
  Citrate cycle, first carbon oxidation, oxaloacetate => 2-oxoglutarate (M00010)
  Citrate cycle, second carbon oxidation, 2-oxoglutarate => oxaloacetate (M00011)
